Methane metabolism in an organism or community that the file does not name
Subsystem of cmtKEGG (sysbiomics/Cordyceps_militaris-GEM), a genome-scale metabolic model of an organism or community that the file does not name. It holds 22 reactions and 27 genes.

- ATP + CoA + Acetate <=> Diphosphate + AMP + Acetyl-CoA in the system. Acetate:CoA ligase (AMP-forming) (EC 6.2.1.1), encoded by CCM_08870. Included by getKEGGModelFromOrganism (without HMMs)
- NAD+ + (S)-Malate <=> NADH + Oxaloacetate + H+ in the system. (S)-malate:NAD+ oxidoreductase (EC 1.1.1.37, 1.1.1.299), encoded by CCM_05260 or CCM_05784. Included by getKEGGModelFromOrganism (without HMMs)
- H2O + O-Phospho-L-serine <=> Orthophosphate + L-Serine in the system. O-phospho-L-serine phosphohydrolase (EC 3.1.3.3), encoded by CCM_00954. Included by getKEGGModelFromOrganism (without HMMs)
- Glyoxylate + L-Serine <=> Glycine + Hydroxypyruvate in the system. L-Serine:glyoxylate aminotransferase (EC 2.6.1.45), encoded by CCM_00200. Included by getKEGGModelFromOrganism (without HMMs)
- H2O + Glycine + 5,10-Methylenetetrahydrofolate <=> L-Serine + Tetrahydrofolate in the system. 5,10-Methylenetetrahydrofolate:glycine hydroxymethyltransferase (EC 2.1.2.1), encoded by CCM_00764 or CCM_01317. Included by getKEGGModelFromOrganism (without HMMs)
- L-Serine + 5,6,7,8-Tetrahydromethanopterin <=> H2O + Glycine + 5,10-Methylenetetrahydromethanopterin in the system. 5,10-methylenetetrahydromethanopterin:glycine hydroxymethyltransferase (EC 2.1.2.1), encoded by CCM_00764 or CCM_01317. Included by getKEGGModelFromOrganism (without HMMs)
- NAD+ + D-Glycerate <=> NADH + H+ + Hydroxypyruvate in the system. D-Glycerate:NAD+ 2-oxidoreductase (EC 1.1.1.26, 1.1.1.29, 1.1.1.81), encoded by CCM_07243 or CCM_06143. Included by getKEGGModelFromOrganism (without HMMs)
- Oxygen + Methanol <=> Hydrogen peroxide + Formaldehyde in the system. Methanol:oxygen oxidereductase (EC 1.1.3.13), encoded by CCM_09512. Included by getKEGGModelFromOrganism (without HMMs)
- Glutathione + Formaldehyde <=> S-(Hydroxymethyl)glutathione in the system. S-(hydroxymethyl)glutathione formaldehyde-lyase (glutathione-forming); (EC 4.4.1.22), no gene assigned. Included by getKEGGModelFromOrganism (without HMMs). Spontaneous reaction
- NAD+ + S-(Hydroxymethyl)glutathione <=> NADH + H+ + S-Formylglutathione in the system. S-(hydroxymethyl)glutathione dehydrogenase (EC 1.1.1.284), encoded by CCM_09050. Included by getKEGGModelFromOrganism (without HMMs)
- H2O + S-Formylglutathione <=> Glutathione + Formate in the system. S-Formylglutathione hydrolase (EC 3.1.2.12), encoded by CCM_01542. Included by getKEGGModelFromOrganism (without HMMs)
- NAD+ + Formate <=> NADH + CO2 + H+ in the system. formate:NAD+ oxidoreductase (EC 1.17.1.9), encoded by CCM_03045. Included by getKEGGModelFromOrganism (without HMMs)
- 2-Phospho-D-glycerate <=> H2O + Phosphoenolpyruvate in the system. 2-phospho-D-glycerate hydro-lyase (phosphoenolpyruvate-forming) (EC 4.2.1.11), encoded by CCM_06659. Included by getKEGGModelFromOrganism (without HMMs)
- L-Tyrosine <=> CO2 + Tyramine in the system. L-tyrosine carboxy-lyase (tyramine-forming) (EC 4.1.1.25, 4.1.1.28), encoded by CCM_04742. Included by getKEGGModelFromOrganism (without HMMs)
- ATP + Glycerone <=> ADP + Glycerone phosphate in the system. ATP:glycerone phosphotransferase (EC 2.7.1.29), encoded by CCM_01642 or CCM_03212 or CCM_08253. Included by getKEGGModelFromOrganism (without HMMs)
- D-Fructose 1,6-bisphosphate <=> Glycerone phosphate + D-Glyceraldehyde 3-phosphate in the system. D-fructose-1,6-bisphosphate D-glyceraldehyde-3-phosphate-lyase (glycerone-phosphate-forming) (EC 4.1.2.13), encoded by CCM_00743 or CCM_06361 or CCM_08255. Included by getKEGGModelFromOrganism (without HMMs)
- 2-Phospho-D-glycerate <=> 3-Phospho-D-glycerate in the system. D-phosphoglycerate 2,3-phosphomutase (EC 5.4.2.11, 5.4.2.12), encoded by CCM_01016. Included by getKEGGModelFromOrganism (without HMMs)
- NAD+ + 3-Phospho-D-glycerate <=> NADH + H+ + 3-Phosphonooxypyruvate in the system. 3-Phospho-D-glycerate:NAD+ 2-oxidoreductase (EC 1.1.1.95), encoded by CCM_03938 or CCM_05096. Included by getKEGGModelFromOrganism (without HMMs)
- 2-Oxoglutarate + O-Phospho-L-serine <=> L-Glutamate + 3-Phosphonooxypyruvate in the system. 3-Phosphoserine:2-oxoglutarate aminotransferase (EC 2.6.1.52), encoded by CCM_07814. Included by getKEGGModelFromOrganism (without HMMs)
- NAD+ + (2R)-3-Sulfolactate <=> NADH + H+ + 3-Sulfopyruvate in the system. (2R)-3-sulfolactate:NAD+ oxidoreductase (EC 1.1.1.37, 1.1.1.337), encoded by CCM_05260 or CCM_05784. Included by getKEGGModelFromOrganism (without HMMs)
- ATP + D-Fructose 6-phosphate <=> ADP + D-Fructose 1,6-bisphosphate in the system. ATP:D-fructose-6-phosphate 1-phosphotransferase (EC 2.7.1.11), encoded by CCM_03725. Included by getKEGGModelFromOrganism (without HMMs)
- H2O + D-Fructose 1,6-bisphosphate <=> Orthophosphate + D-Fructose 6-phosphate in the system. D-Fructose-1,6-bisphosphate 1-phosphohydrolase (EC 3.1.3.11), encoded by CCM_00341. Included by getKEGGModelFromOrganism (without HMMs)